Fructose and mannose metabolism in an organism or community that the file does not name
Subsystem of SRR9275362.asm1 (Gibbons-Lab/2021_microbiome_course_data), a genome-scale metabolic model of an organism or community that the file does not name. It holds 3 reactions and 2 genes.
The model file names no subsystems; reactions are grouped by the subsystem or pathway that their identifiers have in BiGG, VMH, KEGG or MetaCyc, so a group may be only a fragment of its pathway.

- ATP + Beta-D-fructose -> ADP + D-Fructose 6-phosphate + H+ in the cytosol. ABFPT2, no gene assigned.
- D-Fructose 1-phosphate <-> Dihydroxyacetone phosphate + D-Glyceraldehyde in the cytosol. D Fructose 1 phosphate D glyceraldehyde 3 phosphate lyase (EC 4.1.2.13), encoded by k141_17_204.
- NAD+ + D-Sorbitol -> D-Fructose + H+ + NADH in the cytosol. D sorbitol dehydrogenase  D fructose producing (EC 1.1.1.14, 1.1.1.15), encoded by k141_11_71.

Genes: k141_17_204, k141_11_71